One subsystem of Staphylococcus_saprophyticus (RamanLab/Metabolic-Modelling-of-the-ISS-Microbiome), a genome-scale metabolic model of Staphylococcus saprophyticus: 22 reactions and 26 genes.
The model file names no subsystems; reactions are grouped by the subsystem or pathway that their identifiers have in BiGG, VMH, KEGG or MetaCyc, so a group may be only a fragment of its pathway.

1. ATP:oxaloacetate carboxy-lyase (transphosphorylating;phosphoenolpyruvate-forming), EC 4.1.1.49
   ATP + Oxaloacetate → ADP + CO2 + Phosphoenolpyruvate  (cytosol)
   Genes: NCTC7666_01072

2. ATP:pyruvate 2-O-phosphotransferase, EC 2.7.1.40
   ATP + Pyruvate ⇌ ADP + Phosphoenolpyruvate + H+  (cytosol)
   Genes: NCTC7666_01167

3. 2-phospho-D-glycerate hydro-lyase (phosphoenolpyruvate-forming), EC 4.2.1.11
   2-Phospho-D-glycerate ⇌ H2O + Phosphoenolpyruvate  (cytosol)
   Genes: NCTC7666_01998

4. Salicin 6-phosphate glucohydrolase, EC 3.2.1.86
   H2O + Salicin-6P → beta-D-Glucose 6-phosphate + Saligenin  (cytosol)
   Genes: NCTC7666_00402 and NCTC7666_00518

5. beta-D-Glucose 6-phosphate ketol-isomerase, EC 5.3.1.9
   beta-D-Glucose 6-phosphate ⇌ D-fructose-6-phosphate  (cytosol)
   Genes: NCTC7666_01880

6. D-glucose-6-phosphate aldose-ketose-isomerase, EC 5.3.1.9
   D-glucose-6-phosphate ⇌ D-fructose-6-phosphate  (cytosol)
   Genes: NCTC7666_01880

7. ATP:beta-D-glucose 6-phosphotransferase, EC 2.7.1.2, 2.7.1.1
   ATP + beta-D-Glucose ⇌ ADP + H+ + beta-D-Glucose 6-phosphate  (cytosol)
   Genes: NCTC7666_01310

8. alpha-D-Glucose 6-phosphate ketol-isomerase, EC 5.1.3.15, 5.3.1.9
   D-glucose-6-phosphate ⇌ beta-D-Glucose 6-phosphate  (cytosol)
   Genes: NCTC7666_01880

9. D-Glyceraldehyde-3-phosphate:NAD+ oxidoreductase(phosphorylating), EC 1.2.1.12, 1.2.1.59
   NAD + Phosphate + Glyceraldehyde3-phosphate ⇌ NADH + H+ + 1,3-Bisphospho-D-glycerate  (cytosol)
   Genes: NCTC7666_02002

10. ATP:3-phospho-D-glycerate 1-phosphotransferase, EC 2.7.2.3
   ATP + 3-Phosphoglycerate ⇌ ADP + 1,3-Bisphospho-D-glycerate  (cytosol)
   Genes: NCTC7666_02001

11. (S)-Lactate:NAD+ oxidoreductase, EC 1.1.1.27
   NAD + L-Lactate ⇌ NADH + Pyruvate + H+  (cytosol)
   Genes: NCTC7666_01096 and NCTC7666_00270

12. pyruvate:thiamin diphosphate acetaldehydetransferase (decarboxylating), EC 2.2.1.6, 4.1.1.1, 1.2.4.1
   Pyruvate + TPP + H+ → CO2 + 2-Hydroxyethyl-ThPP  (cytosol)
   Genes: NCTC7666_00187 or (NCTC7666_00885 and NCTC7666_00886) or NCTC7666_00103 or (NCTC7666_01760 and NCTC7666_01759)

13. 2-(alpha-Hydroxyethyl)thiamine diphosphate:lipoamide, EC 1.2.4.1
   Lipoamide + 2-Hydroxyethyl-ThPP ⇌ TPP + S-Acetyldihydrolipoamide  (cytosol)
   Genes: NCTC7666_01760 and NCTC7666_01759

14. rxn00544, EC 4.1.1.1
   TPP + Acetaldehyde ⇌ 2-Hydroxyethyl-ThPP  (cytosol)
   Genes: NCTC7666_00187

15. acetyl-CoA:enzyme N6-(dihydrolipoyl)lysine S-acetyltransferase, EC 2.3.1.12
   Acetyl-CoA + Dihydrolipoamide ⇌ CoA + S-Acetyldihydrolipoamide  (cytosol)
   Genes: NCTC7666_01758

16. D-glyceraldehyde-3-phosphate aldose-ketose-isomerase, EC 5.3.1.1
   Glyceraldehyde3-phosphate ⇌ Glycerone-phosphate  (cytosol)
   Genes: NCTC7666_02000

17. Arbutin 6-phosphate glucohydrolase, EC 3.2.1.86
   H2O + Arbutin-6P → Quinol + beta-D-Glucose 6-phosphate  (cytosol)
   Genes: NCTC7666_00402 and NCTC7666_00518

18. 2-Phospho-D-glycerate 2,3-phosphomutase, EC 5.4.2.11, 5.4.2.1, 5.4.2.12
   2-Phospho-D-glycerate ⇌ 3-Phosphoglycerate  (cytosol)
   Genes: NCTC7666_00503 or NCTC7666_01999

19. Ethanol:NAD+ oxidoreductase, EC 1.1.1.1, 1.1.1.71
   NAD + Ethanol ⇌ NADH + H+ + Acetaldehyde  (cytosol)
   Genes: NCTC7666_02479 and NCTC7666_00249

20. Acetaldehyde:NAD+ oxidoreductase, EC 1.2.1.3, 1.2.1.5
   H2O + NAD + Acetaldehyde → NADH + Acetate + 2 H+  (cytosol)
   Genes: NCTC7666_00932 and NCTC7666_00818

21. D-glucose 1-epimerase, EC 5.1.3.3
   D-Glucose ⇌ beta-D-Glucose  (cytosol)
   Genes: NCTC7666_00603

22. alpha-D-Glucose 1-phosphate 1,6-phosphomutase, EC 5.4.2.2, 5.4.2.5
   D-glucose-6-phosphate → Glucose-1-phosphate  (cytosol)

Genes: NCTC7666_01072, NCTC7666_01760, NCTC7666_01759, NCTC7666_00187, NCTC7666_01167, NCTC7666_00402, NCTC7666_00518, NCTC7666_02002, NCTC7666_00932, NCTC7666_00818, NCTC7666_01880, NCTC7666_01096, NCTC7666_00270, NCTC7666_02000, NCTC7666_01758, NCTC7666_01310, NCTC7666_02001, NCTC7666_00503, NCTC7666_01999, NCTC7666_02479, NCTC7666_00249, NCTC7666_00885, NCTC7666_00886, NCTC7666_00103, NCTC7666_01998, NCTC7666_00603

Subsystem: Glycolysis / Gluconeogenesis